Histidine metabolism in an organism or community that the file does not name
Subsystem of S69_minglc_871_04-11-2021 (andreas-wagner-uzh/community-assembly-2022), a genome-scale metabolic model of an organism or community that the file does not name. It holds 9 reactions.
The model file names no subsystems; reactions are grouped by the subsystem or pathway that their identifiers have in BiGG, VMH, KEGG or MetaCyc, so a group may be only a fragment of its pathway.

1. L-Histidine:beta-alanine ligase (AMP-forming)
   ATP + ala-B + L-Histidine => PPi + AMP + Carnosine  (cytosol)

2. rxn00862
   2-Oxoglutarate + L-Histidine <=> L-Glutamate + Imidazole pyruvate  (cytosol)

3. rxn00188
   H2O + N-Carbamyl-L-glutamate => CO2 + NH3 + L-Glutamate  (cytosol)

4. 4-imidazolone-5-propanoate amidohydrolase
   H2O + 4-Imidazolone-5-propanoate => N-Formimino-L-glutamate  (cytosol)

5. N-Formimino-L-glutamate iminohydrolase
   H2O + N-Formimino-L-glutamate => NH3 + N-Formyl-L-glutamate  (cytosol)

6. N-Formyl-L-glutamate amidohydrolase
   H2O + N-Formyl-L-glutamate => L-Glutamate + for  (cytosol)

7. rxn02942
   H2O + Imidazolone acetate => N-Formimino-L-aspartate  (cytosol)

8. N-Formimino-L-aspartate iminohydrolase
   H2O + N-Formimino-L-aspartate => NH3 + N-Formyl-L-aspartate  (cytosol)

9. L-Histidinol:NAD+ oxidoreductase
   NAD + histd => NADH + H+ + L-Histidinal  (cytosol)